4 hydroxyphenylacetate catabolism in an organism or community that the file does not name
Subsystem of AA2 (Toepfer-Lab/C7-maize-syncom), a genome-scale metabolic model of an organism or community that the file does not name. It holds 5 reactions and 2 genes.
The model file names no subsystems; reactions are grouped by the subsystem or pathway that their identifiers have in BiGG, VMH, KEGG or MetaCyc, so a group may be only a fragment of its pathway.

1. 4 hydroxyphenylacetate 3 monooxygenase nadh (4HOXPACMON), EC 1.14.14.9
   H+ + NADH + O2 + 4 Hydroxyphenylacetic acid C8H8O3 → H2O + NAD+ + 3-4-Dihydroxyphenylacetate  (cytosol)
   Genes: WP_079213308.1

2. 3 4 dihydroxyphenylacetate 2 3 dioxygenase (DHPDO), EC 1.13.11.15
   3-4-Dihydroxyphenylacetate + O2 → 2-Hydroxy-5-carboxymethylmuconate-Semialdehyde + H+  (cytosol)

3. 4 carboxy 2 hydroxymuconate 6 semialdehyde dehydrogenase (CMCMSAD), EC 1.1.1.312, 1.2.1.60
   2-Hydroxy-5-carboxymethylmuconate-Semialdehyde + H2O + NAD+ → 5-Carboxymethyl-2-hydroxymuconate + 2 H+ + NADH  (cytosol)

4. 5 carboxymethyl 2 hydroxymuconate delta isomerase (CMHMI), EC 5.3.3.10
   5-Carboxymethyl-2-hydroxymuconate → 5-Carboxy-2-oxohept-3-enedioate  (cytosol)

5. 4 hydroxyphenylacetate 3 monooxygenase nadh (HPA3MO), EC 1.14.14.9
   4-Hydroxyphenylacetate + H+ + NADH + O2 → 3-4-Dihydroxyphenylacetate + H2O + NAD+  (cytosol)
   Genes: WP_079212577.1 or WP_079213308.1

Genes: WP_079213308.1, WP_079212577.1